626522.11 (emmamglass/ProbioticsAndWomensHealth): Propanoate metabolism
Organism: Alloprevotella tannerae ATCC 51259
4 reactions and 4 genes.
The model file names no subsystems; reactions are grouped by the subsystem or pathway that their identifiers have in BiGG, VMH, KEGG or MetaCyc, so a group may be only a fragment of its pathway.
Identifiers like pfus:ADJ77_13040 are KEGG genes, often of other species, which seem to stand in for this genome's matching genes.

1. 2-Oxobutanoate formate lyase, EC 2.3.1.-, 2.3.1.54
   2-Oxobutyrate + CoA <-> Formate + Propionyl-CoA  (cytosol)
   Genes: pfus:ADJ77_13040

2. PTAALT-RXN, EC 2.3.1.-, 2.3.1.222, 2.3.1.8
   Propionyl-CoA + Phosphate <-> Propionyl phosphate + CoA  (cytosol)
   Genes: peo:AS203_00185

3. ATP:propanoate phosphotransferase, EC 2.7.2.1, 2.7.2.15
   Propionate + ATP <-> ADP + Propionyl phosphate  (cytosol)
   Genes: alq:C7Y71_011400

4. Malonyl-Coa:Pyruvate Carboxytransferase, EC 2.1.3.1
   Pyruvate + Malonyl-CoA <-> Acetyl-CoA + Oxaloacetate  (cytosol)
   Genes: ars:ADJ73_02380

Genes: peo:AS203_00185, pfus:ADJ77_13040, alq:C7Y71_011400, ars:ADJ73_02380